# Flagellar assembly - Chlamydia trachomatis D-LC
KEGG pathway ctf02040
Organism: Chlamydia trachomatis D-LC (Prokaryotes > Bacteria > Chlamydiota > Chlamydia)
Derived from the reference map by orthology, which does not show that the pathway is active here.
Class: Cellular Processes > Cell motility

[Genes]
- fliF (CTDLC_0719): FliF [K02409]
- CTDLC_0718: Hypothetical protein [K02411]
- fliI (CTDLC_0717): Flagellum-specific ATP synthase [K02412; EC 7.4.2.8]
- sctQ (CTDLC_0672): type III secreted protein SctQ [K02417]
- flhA (CTDLC_0060): FlhA [K02400]
- rpoD (CTDLC_0615): RpoD [K03086]
- rpoN (CTDLC_0609): RpoN [K03092]
- fliA (CTDLC_0061): FliA [K02405]
